645463.57 (emmamglass/PATHGENN): Toluene degradation
Organism: Clostridioides difficile R20291
7 reactions and 4 genes.
The model file names no subsystems; reactions are grouped by the subsystem or pathway that their identifiers have in BiGG, VMH, KEGG or MetaCyc, so a group may be only a fragment of its pathway.
Gene identifiers with a prefix, such as mgy:MGMSRv2__3679, appear to be sequence matches in KEGG and can belong to other species.

1. Dienelactone Hydrolase, EC 3.1.1.45
   2-Chloro-5-methyl-cis-dienelactone + H2O <=> 2-Chloro-5-methylmaleylacetate + H+  (cytosol)
   Genes: mgy:MGMSRv2__3679 or pla:Plav_2252

2. Dienelactone Hydrolase, EC 3.1.1.45
   3-Chloro-2-methylmaleylacetate + H+ => 3-Chloro-2-methyldienelactone + H2O  (cytosol)
   Genes: mgy:MGMSRv2__3679 or pla:Plav_2252

3. Toluene,NADPH:oxogen oxidoreductase (2-hydroxylating), EC 1.14.13.7
   Toluol + NADPH + O2 + H+ => o-Cresol + H2O + NADP  (cytosol)
   Genes: marj:MARI_05380

4. o-Cresol,NADPH:oxogen oxidoreductase (2-hydroxylating), EC 1.14.13.7
   NADPH + O2 + H+ + o-Cresol => 3-Methylcatechol + H2O + NADP  (cytosol)
   Genes: marj:MARI_05380

5. 4-Methylmuconolactone lyase (decyclizing), EC 5.5.1.1, 5.5.1.7
   4-Methylmuconolactone => H+ + 3-Methyl-cis,cis-muconate  (cytosol)
   Genes: psuu:Psuf_018500

6. muconate cycloisomerase, EC 5.5.1.1
   3-Methyl-cis,cis-muconate + H+ <=> 3-Methylmuconolactone  (cytosol)
   Genes: psuu:Psuf_018500

7. 4-hydroxybenzaldehyde:NAD+ oxidoreductase, EC 1.2.1.28, 1.2.1.64
   p-Hydroxybenzaldehyde + H2O + NAD => NADH + 2 H+ + 4-Hydroxybenzoate  (cytosol)

Genes: mgy:MGMSRv2__3679, pla:Plav_2252, marj:MARI_05380, psuu:Psuf_018500